D-Glutamine and D-glutamate metabolism in Ligilactobacillus murinus
Subsystem of Lactobacillus murinus strain UBA7190 (Tjmoutinho/Lactobacillus), a genome-scale metabolic model of Ligilactobacillus murinus. It holds 3 reactions and 2 genes.
The model file names no subsystems; reactions are grouped by the subsystem or pathway that their identifiers have in BiGG, VMH, KEGG or MetaCyc, so a group may be only a fragment of its pathway.

1. glutamate racemase, EC 5.1.1.3
   L-Glutamate <-> D-Glutamate  (cytosol)
   Genes: 1622_._19_._peg_._963

2. UDP-N-acetylmuramoyl-L-alanine:D-glutamate ligase(ADP-forming), EC 6.3.2.9
   ATP + D-Glutamate + UDP-N-acetylmuramoyl-L-alanine -> ADP + Phosphate + H+ + UDP-N-acetylmuramoyl-L-alanyl-D-glutamate  (cytosol)
   Genes: 1622_._19_._peg_._1307

3. UDP-N-acetylmuramate:L-alanine ligase (ADP-forming), EC 6.3.2.8
   ATP + L-Alanine + UDP-MurNAc -> ADP + Phosphate + H+ + UDP-N-acetylmuramoyl-L-alanine  (cytosol)

Genes: 1622_._19_._peg_._1307, 1622_._19_._peg_._963